One subsystem of 1206734.4 (emmamglass/ProbioticsAndWomensHealth), a genome-scale metabolic model of Nocardia paucivorans NBRC 100373: 4 reactions and 6 genes.
The model file names no subsystems; reactions are grouped by the subsystem or pathway that their identifiers have in BiGG, VMH, KEGG or MetaCyc, so a group may be only a fragment of its pathway.
Gene identifiers with a prefix, such as ndk:I601_2734, appear to be sequence matches in KEGG and can belong to other species.

reaction | equation | compartment | EC | gene rule | PMID
UDP-N-acetylmuramate:L-alanine ligase (ADP-forming) | UDP-MurNAc + ATP + L-Alanine => UDP-N-acetylmuramoyl-L-alanine + ADP + Phosphate + H+ | cytosol | 6.3.2.8 | ndk:I601_2734 or ncy:NOCYR_1875 | -
UDP-N-acetylmuramoyl-L-alanine:D-glutamate ligase(ADP-forming) | UDP-N-acetylmuramoyl-L-alanine + ATP + D-Glutamate => UDP-N-acetylmuramoyl-L-alanyl-D-glutamate + ADP + Phosphate + H+ | cytosol | 6.3.2.9 | cmb:CSW64_16070 or nah:F5544_15300 | -
D-Glutamine amidohydrolase | D-Glutamine + H2O => D-Glutamate + NH3 | cytosol | 3.5.1.2, 3.5.1.35, 3.5.1.38 | kfv:AS188_06165 | -
Glutamate Racemase | L-Glutamate <=> D-Glutamate | cytosol | 5.1.1.3 | noz:DMB37_16945 | -

Genes: ndk:I601_2734, ncy:NOCYR_1875, kfv:AS188_06165, cmb:CSW64_16070, nah:F5544_15300, noz:DMB37_16945

Subsystem: D-Glutamine and D-glutamate metabolism